bin53.mdl (vicru93/Community-scale-metabolic-modelling-in-AD): Cysteine and methionine metabolism
Organism: an organism or community that the file does not name
23 reactions and 43 genes.
The model file names no subsystems; reactions are grouped by the subsystem or pathway that their identifiers have in BiGG, VMH, KEGG or MetaCyc, so a group may be only a fragment of its pathway.

1. O3-acetyl-L-serine:hydrogen-sulfide 2-amino-2-carboxyethyltransferase (rxn00649_c0), EC 2.5.1.65, 2.5.1.47
   H2S + O-Acetyl-L-serine -> Acetate + L-Cysteine  (cytosol)
   Genes: bin53.fa_assembly.RAST.CDS.366_mRNA and bin53.fa_assembly.RAST.CDS.366

2. O-Acetyl-L-homoserine succinate-lyase (adding cysteine) (rxn02302_c0), EC 2.5.1.48
   L-Cysteine + O-Acetyl-L-homoserine <-> Acetate + H+ + Cystathionine  (cytosol)
   Genes: bin53.fa_assembly.RAST.CDS.1238 and bin53.fa_assembly.RAST.CDS.141_mRNA and bin53.fa_assembly.RAST.CDS.141 and bin53.fa_assembly.RAST.CDS.1238_mRNA

3. L-Cysteine:2-oxoglutarate aminotransferase (rxn00647_c0), EC 2.6.1.1, 2.6.1.3
   2-Oxoglutarate + L-Cysteine <-> L-Glutamate + Mercaptopyruvate  (cytosol)
   Genes: bin53.fa_assembly.RAST.CDS.1262 and bin53.fa_assembly.RAST.CDS.1415_mRNA and bin53.fa_assembly.RAST.CDS.1302 and bin53.fa_assembly.RAST.CDS.1547 and bin53.fa_assembly.RAST.CDS.1734_mRNA and bin53.fa_assembly.RAST.CDS.1547_mRNA and bin53.fa_assembly.RAST.CDS.1734 and bin53.fa_assembly.RAST.CDS.1254_mRNA and bin53.fa_assembly.RAST.CDS.1254 and bin53.fa_assembly.RAST.CDS.1415 and bin53.fa_assembly.RAST.CDS.1302_mRNA

4. L-Cysteate:2-oxoglutarate aminotransferase (rxn01757_c0), EC 2.6.1.1
   2-Oxoglutarate + L-Cysteate <-> L-Glutamate + 3-Sulfopyruvate  (cytosol)
   Genes: bin53.fa_assembly.RAST.CDS.1262 and bin53.fa_assembly.RAST.CDS.1415_mRNA and bin53.fa_assembly.RAST.CDS.1302 and bin53.fa_assembly.RAST.CDS.1547 and bin53.fa_assembly.RAST.CDS.1734_mRNA and bin53.fa_assembly.RAST.CDS.1547_mRNA and bin53.fa_assembly.RAST.CDS.1734 and bin53.fa_assembly.RAST.CDS.1254_mRNA and bin53.fa_assembly.RAST.CDS.1254 and bin53.fa_assembly.RAST.CDS.1415 and bin53.fa_assembly.RAST.CDS.1302_mRNA

5. 2-keto-4-methylthiobutyrate transamination (rxn05108_c0), EC 2.6.1.57, 2.6.1.5
   L-Glutamate + 4-methylthio 2-oxobutyrate -> 2-Oxoglutarate + L-Methionine  (cytosol)

6. ATP:L-methionine S-adenosyltransferase (rxn00126_c0), EC 2.5.1.6
   H2O + ATP + L-Methionine -> Phosphate + PPi + S-Adenosyl-L-methionine + H+  (cytosol)
   Genes: bin53.fa_assembly.RAST.CDS.1736_mRNA and bin53.fa_assembly.RAST.CDS.1736

7. S-adenosyl-L-methionine carboxy-lyase [(5-deoxy-5-adenosyl)(3-aminopropyl)methylsulfonium-forming] (rxn00127_c0), EC 4.1.1.50
   S-Adenosyl-L-methionine + H+ -> CO2 + S-Adenosylmethioninamine  (cytosol)

8. S-Adenosylmethioninamine:putrescine 3-aminopropyltransferase (rxn01406_c0), EC 2.5.1.16
   S-Adenosylmethioninamine + Putrescine -> H+ + 5-Methylthioadenosine + Spermidine  (cytosol)

9. S-methyl-5'-thioadenosine:phosphate S-methyl-5-thio-alpha-D-ribosyl-transferase (rxn01022_c0), EC 2.4.2.28
   Phosphate + 5-Methylthioadenosine -> Adenine + methylthioribose-1-phosphate  (cytosol)

10. 5-Methylthio-5-deoxy-D-ribose-1-phosphate ketol-isomerase (rxn03057_c0), EC 5.3.1.23
   methylthioribose-1-phosphate <-> methylthioribulose-1-phosphate  (cytosol)
   Genes: bin53.fa_assembly.RAST.CDS.837_mRNA and bin53.fa_assembly.RAST.CDS.1508 and bin53.fa_assembly.RAST.CDS.1508_mRNA and bin53.fa_assembly.RAST.CDS.837

11. S-Methyl-5-thio-D-ribulose-1-phosphate hydro-lyase (rxn05104_c0), EC 4.2.1.109
   methylthioribulose-1-phosphate -> 2,3-diketo5-methylthio-1-phosphopentane + H2O  (cytosol)

12. L-methionine:oxidized-thioredoxin S-oxidoreductase (rxn06077_c0), EC 1.8.4.13, 1.8.4.14
   H2O + L-Methionine + trdox <-> L-Methionine S-oxide + trdrd  (cytosol)
   Genes: bin53.fa_assembly.RAST.CDS.50_mRNA and bin53.fa_assembly.RAST.CDS.50

13. O-acetyl-L-homoserine acetate-lyase (L-homocysteine forming) (rxn06078_c0)
   H2S2O3 + O-Acetyl-L-homoserine + trdrd -> Acetate + H+ + Sulfite + Homocysteine + trdox  (cytosol)
   Genes: bin53.fa_assembly.RAST.CDS.557 and bin53.fa_assembly.RAST.CDS.317

14. 5-Methyltetrahydrofolate:L-homocysteine S-methyltransferase (rxn00693_c0), EC 2.1.1.13
   Homocysteine + 5-Methyltetrahydrofolate <-> L-Methionine + Tetrahydrofolate  (cytosol)
   Genes: bin53.fa_assembly.RAST.CDS.1290 and bin53.fa_assembly.RAST.CDS.1290_mRNA and bin53.fa_assembly.RAST.CDS.941_mRNA and bin53.fa_assembly.RAST.CDS.941

15. L-methionine methanethiol-lyase (deaminating;2-oxobutanoate-forming) (rxn00456_c0), EC 4.4.1.11
   H2O + L-Methionine <-> NH3 + 2-Oxobutyrate + MTTL  (cytosol)
   Genes: bin53.fa_assembly.RAST.CDS.1407 and bin53.fa_assembly.RAST.CDS.818_mRNA and bin53.fa_assembly.RAST.CDS.1876_mRNA and bin53.fa_assembly.RAST.CDS.818 and bin53.fa_assembly.RAST.CDS.1876 and bin53.fa_assembly.RAST.CDS.1407_mRNA and bin53.fa_assembly.RAST.CDS.1412 and bin53.fa_assembly.RAST.CDS.1412_mRNA

16. (R)-2-hydroxyacid:NAD+ oxidoreductase (rxn04934_c0), EC 1.1.1.272, 1.1.1.337
   NAD + (2R)-3-Sulfolactate <-> NADH + H+ + 3-Sulfopyruvate  (cytosol)
   Genes: bin53.fa_assembly.RAST.CDS.1108 and bin53.fa_assembly.RAST.CDS.1108_mRNA

17. O-Succinyl-L-homoserine succinate-lyase (adding cysteine) (rxn15395_c0), EC 2.5.1.48, 4.2.99.9
   L-Cysteine + O-Succinyl-L-homoserine -> Succinate + H+ + (2R)-2-azaniumyl-4-{[(2R)-2-azaniumyl-2-carboxylatoethyl]sulfanyl}butanoate  (cytosol)
   Genes: (bin53.fa_assembly.RAST.CDS.1238 and bin53.fa_assembly.RAST.CDS.141_mRNA and bin53.fa_assembly.RAST.CDS.141 and bin53.fa_assembly.RAST.CDS.1238_mRNA) or (bin53.fa_assembly.RAST.CDS.557 and bin53.fa_assembly.RAST.CDS.317)

18. RXN-721 (rxn28338_c0)
   L-Cysteine + O-Acetyl-L-homoserine -> Acetate + H+ + (2R)-2-azaniumyl-4-{[(2R)-2-azaniumyl-2-carboxylatoethyl]sulfanyl}butanoate  (cytosol)
   Genes: bin53.fa_assembly.RAST.CDS.1238 and bin53.fa_assembly.RAST.CDS.141_mRNA and bin53.fa_assembly.RAST.CDS.141 and bin53.fa_assembly.RAST.CDS.1238_mRNA

19. O4-succinyl-L-homoserine:hydrogen sulfide S-(3-amino-3-carboxypropyl)transferase (rxn05957_c0), EC 2.5.1.-, 2.5.1.48
   H2S + O-Succinyl-L-homoserine -> Succinate + Homocysteine  (cytosol)
   Genes: (bin53.fa_assembly.RAST.CDS.1238 and bin53.fa_assembly.RAST.CDS.141_mRNA and bin53.fa_assembly.RAST.CDS.141 and bin53.fa_assembly.RAST.CDS.1238_mRNA) or (bin53.fa_assembly.RAST.CDS.557 and bin53.fa_assembly.RAST.CDS.317)

20. O-Succinyl-L-homoserine succinate-lyase (deaminating; 2-oxobutanoate-forming) (rxn00740_c0), EC 4.3.1.-, 2.5.1.48
   H2O + O-Succinyl-L-homoserine -> NH3 + Succinate + H+ + 2-Oxobutyrate  (cytosol)
   Genes: bin53.fa_assembly.RAST.CDS.1238 and bin53.fa_assembly.RAST.CDS.141_mRNA and bin53.fa_assembly.RAST.CDS.141 and bin53.fa_assembly.RAST.CDS.1238_mRNA

21. ATP:S5-methyl-5-thio-D-ribose 1-phosphotransferase (rxn02894_c0), EC 2.7.1.100
   ATP + 5-Methylthio-D-ribose -> ADP + H+ + methylthioribose-1-phosphate  (cytosol)
   Genes: bin53.fa_assembly.RAST.CDS.836 and bin53.fa_assembly.RAST.CDS.836_mRNA

22. O-acetyl-L-homoserine:hydrogen sulfide S-(3-amino-3-carboxypropyl)transferase (rxn00952_c0), EC 4.2.99.10, 2.5.1.49
   H2S + O-Acetyl-L-homoserine -> Acetate + Homocysteine  (cytosol)
   Genes: bin53.fa_assembly.RAST.CDS.557 and bin53.fa_assembly.RAST.CDS.317

23. S-Adenosyl-L-homocysteine hydrolase (rxn00141_c0), EC 3.3.1.1
   H2O + S-Adenosyl-homocysteine -> Homocysteine + Adenosine  (cytosol)

Genes: bin53.fa_assembly.RAST.CDS.366_mRNA, bin53.fa_assembly.RAST.CDS.366, bin53.fa_assembly.RAST.CDS.837_mRNA, bin53.fa_assembly.RAST.CDS.1508, bin53.fa_assembly.RAST.CDS.1508_mRNA, bin53.fa_assembly.RAST.CDS.837, bin53.fa_assembly.RAST.CDS.1238, bin53.fa_assembly.RAST.CDS.141_mRNA, bin53.fa_assembly.RAST.CDS.141, bin53.fa_assembly.RAST.CDS.1238_mRNA, bin53.fa_assembly.RAST.CDS.557, bin53.fa_assembly.RAST.CDS.317, bin53.fa_assembly.RAST.CDS.1736_mRNA, bin53.fa_assembly.RAST.CDS.1736, bin53.fa_assembly.RAST.CDS.1262, bin53.fa_assembly.RAST.CDS.1415_mRNA, bin53.fa_assembly.RAST.CDS.1302, bin53.fa_assembly.RAST.CDS.1547, bin53.fa_assembly.RAST.CDS.1734_mRNA, bin53.fa_assembly.RAST.CDS.1547_mRNA, bin53.fa_assembly.RAST.CDS.1734, bin53.fa_assembly.RAST.CDS.1254_mRNA, bin53.fa_assembly.RAST.CDS.1254, bin53.fa_assembly.RAST.CDS.1415, bin53.fa_assembly.RAST.CDS.1302_mRNA, bin53.fa_assembly.RAST.CDS.836, bin53.fa_assembly.RAST.CDS.836_mRNA, bin53.fa_assembly.RAST.CDS.50_mRNA, bin53.fa_assembly.RAST.CDS.50, bin53.fa_assembly.RAST.CDS.1407, bin53.fa_assembly.RAST.CDS.818_mRNA, bin53.fa_assembly.RAST.CDS.1876_mRNA, bin53.fa_assembly.RAST.CDS.818, bin53.fa_assembly.RAST.CDS.1876, bin53.fa_assembly.RAST.CDS.1407_mRNA, bin53.fa_assembly.RAST.CDS.1412, bin53.fa_assembly.RAST.CDS.1412_mRNA, bin53.fa_assembly.RAST.CDS.1290, bin53.fa_assembly.RAST.CDS.1290_mRNA, bin53.fa_assembly.RAST.CDS.941_mRNA, bin53.fa_assembly.RAST.CDS.941, bin53.fa_assembly.RAST.CDS.1108, bin53.fa_assembly.RAST.CDS.1108_mRNA